Path2Models BMID000000140996: Reactions with no subsystem
Organism: Yarrowia lipolytica (strain CLIB 122 / E 150)
24 reactions and 39 genes.

reaction | equation | compartment | EC | gene rule | PMID
MNXR15807_i: O3-acetyl-L-serine:thiosulfate 2-amino-2-carboxyethyltransferase (reducing, L-cysteine-forming) | H(+) + thioredoxin + trioxidosulfanidosulfate(1-) + O-acetyl-L-serine zwitterion <=> thioredoxin disulfide + acetate + L-cysteine zwitterion + HSO(3)(-) | intracellular | 2.5.1.47, 2.5.1.49, 4.2.99.8 | YALI0E08536g or YALI0F14047g or YALI0D25168g | -
MNXR1171_i: citrate oxaloacetate-lyase (forming acetate from the pro-S carboxymethyl group of citrate) | citrate <=> acetate + oxaloacetate | intracellular | 4.1.3.6 | YALI0D24431g or YALI0E00638g or YALI0E02684g or YALI0E34793g | -
MNXR15065_i: R02508 | H(+) + succinate(2-) + cystathionine <=> L-cysteine zwitterion + O-succinyl-L-homoserinate(1-) | intracellular | 2.5.1.48 | YALI0C22088g or YALI0D17402g | -
MNXR15262_i: R03157 | CoA + ATP + 3-hydroxypropanoate <=> 3-hydroxypropanoyl-CoA(4-) + ADP + phosphate | intracellular | 3.1.2.4, 6.2.1.- | YALI0D06215g | -
MNXR4427_i: methanol:hydrogen-peroxide oxidoreductase | 2 H2O + formaldehyde <=> methanol + hydrogen peroxide | intracellular | 1.11.1.21, 1.11.1.6, 1.11.1.7 | YALI0E34265g or YALI0E34749g or YALI0F30987g | -
MNXR14767_i: Cystathionine L-homocysteine-lyase (deaminating) | H2O + cystathionine <=> homocysteine zwitterion + NH4(+) + pyruvate | intracellular | 4.4.1.8 | YALI0D00605g | -
MNXR56370_i: 2-Acetolactate pyruvate-lyase (carboxylating) | pyruvate + 2-Hydroxyethyl-ThPP <=> H(+) + 2-acetyllactate + Thiamine diphosphate | intracellular | 2.2.1.6 | YALI0C00253g or YALI0C09636g | -
MNXR4132_i: pyruvate:NAD+ 2-oxidoreductase (CoA-acetylating) | CoA + pyruvate + NAD(+) <=> NADH(2-) + CO(2) + acetyl-CoA(4-) | intracellular | 1.2.1.-, 1.2.1.51, 1.2.4.1, 1.8.1.4, 2.3.1.12 | YALI0D20768g or YALI0D23683g or YALI0E27005g or YALI0F20702g | -
MNXR48676_i: Acetyl-CoA:carbon-dioxide ligase (ADP-forming) | acetyl-CoA(4-) + Carboxybiotin-carboxyl-carrier protein <=> malonyl-CoA(5-) + Holo-[carboxylase] | intracellular | 6.4.1.2 | YALI0C11407g | -
MNXR48675_i: biotin-carboxyl-carrier-protein:carbon-dioxide ligase (ADP-forming) | ATP + bicarbonate + Holo-[carboxylase] <=> Carboxybiotin-carboxyl-carrier protein + ADP + phosphate | intracellular | 6.3.4.14 | YALI0C11407g | -
MNXR48459_i: 3-methyl-2-oxobutanoate:[dihydrolipoyllysine-residue (2-methylpropanoyl)transferase] lipoyllysine 2-oxidoreductase (decarboxylating, acceptor-2-methylpropanoylating) | H(+) + 3-methyl-2-oxobutanoate + Enzyme N6-(lipoyl)lysine <=> CO(2) + [Dihydrolipoyllysine-residue (2-methylpropanoyl)transferase] S-(2-methylpropanoyl)dihydrolipoyllysine | intracellular | 1.2.4.4 | YALI0D08690g or YALI0F05038g | -
MNXR48658_i: (S)-3-Methyl-2-oxopentanoate:[dihydrolipoyllysine-residue (2-methylpropanoyl)transferase] lipoyllysine 2-oxidoreductase (decarboxylating, acceptor-2-methylpropanoylating) | H(+) + (S)-3-methyl-2-oxovalerate + Enzyme N6-(lipoyl)lysine <=> CO(2) + [Dihydrolipoyllysine-residue (2-methylpropanoyl)transferase] S-(2-methylbutanoyl)dihydrolipoyllysine | intracellular | 1.2.4.4 | YALI0D08690g or YALI0F05038g | -
MNXR48460_i: 4-methyl-2-oxopentanoate:[dihydrolipoyllysine-residue (2-methylpropanoyl)transferase] lipoyllysine 2-oxidoreductase (decarboxylating, acceptor-2-methylpropanoylating) | H(+) + 4-methyl-2-oxopentanoate + Enzyme N6-(lipoyl)lysine <=> CO(2) + [Dihydrolipoyllysine-residue (2-methylpropanoyl)transferase] S-(3-methylbutanoyl)dihydrolipoyllysine | intracellular | 1.2.4.4 | YALI0D08690g or YALI0F05038g | -
MNXR595_i: 2-Oxoglutarate dehydrogenase complex | CoA + 2-oxoglutarate + NAD(+) <=> NADH(2-) + CO(2) + succinyl-CoA(5-) | intracellular | 1.2.1.52, 1.2.4.2, 1.8.1.4, 2.3.1.61 | YALI0D20768g or YALI0E16929g or YALI0E33517g | -
MNXR48458_i: 2-oxoglutarate:[dihydrolipoyllysine-residue succinyltransferase]-lipoyllysine 2-oxidoreductase (decarboxylating, acceptor-succinylating) | 2 H(+) + 2-oxoglutarate + Enzyme N6-(lipoyl)lysine <=> CO(2) + [Dihydrolipoyllysine-residue succinyltransferase] S-succinyldihydrolipoyllysine | intracellular | 1.2.4.2 | YALI0D20768g or YALI0E16929g or YALI0E33517g | -
MNXR55811_i: (1R,2S)-1-hydroxybutane-1,2,4-tricarboxylate:NAD+ oxidoreductase (decarboxylating) | H(+) + oxalo-glutarate <=> CO(2) + 2-oxoadipate(2-) | intracellular | 1.1.1.87 | YALI0D10593g | -
MNXR15207_i: 2-Propyn-1-al:NAD+ oxidoreductase | H2O + prop-2-ynal + NAD(+) <=> 2 H(+) + NADH(2-) + propynoate | intracellular | 1.2.1.3 | YALI0B01298g or YALI0C03025g or YALI0E00264g or YALI0F23793g | -
MNXR55626_i: (1R,2S)-1-hydroxybutane-1,2,4-tricarboxylate:NAD+ oxidoreductase (decarboxylating) | H(+) + NADH(2-) + oxalo-glutarate <=> NAD(+) + (1R,2S)-homoisocitrate | intracellular | 1.1.1.155, 1.1.1.87 | YALI0D10593g | -
MNXR2968_i: L-Histidinol:NAD+ oxidoreductase | 3 H(+) + 2 NADH(2-) + L-histidine zwitterion <=> L-histidinol(1+) + H2O + 2 NAD(+) | intracellular | 1.1.1.23 | YALI0A15950g | -
MNXR30608_i: citrate hydroxymutase | isocitrate(3-) <=> citrate | intracellular | 4.2.1.3 | YALI0D09361g or YALI0E14949g | -
MNXR55919_i: squalene synthase | H(+) + 2 Farnesyl diphosphate + NADPH <=> 2 diphosphate(3-) + squalene + NADP(+) | intracellular | 2.5.1.21 | YALI0A10076g | -
MNXR56677_i: succinate:acceptor oxidoreductase | AH2 + fumarate(2-) <=> succinate(2-) + an oxidized electron acceptor | intracellular | 1.3.99.1 | YALI0A14784g or YALI0D11374g or YALI0D23397g or YALI0E29667g | -
MNXR6217_i: 3-isopropylmalate dehydratase | (2S)-2-isopropylmalate(2-) <=> (2R,3S)-3-isopropylmalate(2-) | intracellular | 4.2.1.33 | YALI0B01364g | -
BIOMASS_REACTION | glycine + L-tyrosine zwitterion + L-aspartate(1-) + L-lysinium(1+) + L-threonine zwitterion + L-isoleucine zwitterion + L-leucine zwitterion + L-valine zwitterion + L-argininium(1+) + L-asparagine zwitterion + glutamate(1-) + L-glutamine zwitterion + L-proline + L-histidine zwitterion + L-alanine zwitterion + L-serine + L-cysteine zwitterion + L-methionine zwitterion + L-phenylalanine + L-tryptophan zwitterion + AMP + GMP(3-) + CMP + UMP(2-) + dAMP + dGMP(2-) + dCMP(2-) + dTMP + glycogen + ATP => ADP + phosphate + biomass | biomass | - | - | -